Organism: Homo sapiens
Category: Metabolic

## Summary
A triglyceride (TG, triacylglycerol, TAG, or triacylglyceride) is an ester derived from glycerol and three fatty acids. Triglycerides are the main constituents of body fat in humans and other animals, as well as vegetable fat. They are also present in the blood to enable the bidirectional transference of adipose fat and blood glucose from the liver, and are a major component of human skin oils. (Wikipedia) De novo biosynthesis of triglycerides is also known as the phosphatidic acid pathway, and it is mainly associated with the liver and adipose tissue. All membrane-localized enzymes are coloured dark green in the image. First, dihydroxyacetone phosphate (or glycerone phosphate) from glycolysis is used by the cytosolic enzyme glycerol-3-phosphate dehydrogenase [NAD(+)] to synthesize sn-glycerol 3-phosphate. Second, the mitochondrial outer membrane enzyme glycerol-3-phosphate acyltransferase esterifies an acyl-group to the sn-1 position of sn-glycerol 3-phosphate to form 1-acyl-sn-glycerol 3-phosphate (lysophosphatidic acid or LPA). The next three steps are localized to the endoplasmic reticulum membrane. The enzyme 1-acyl-sn-glycerol-3-phosphate acyltransferase converts LPA into phosphatidic acid (1,2-diacyl-sn-glycerol 3-phosphate) by esterifying an acyl-group to the sn-2 position of the glycerol backbone. Next, magnesium-dependent phosphatidate phosphatase catalyzes the conversion of phosphatidic acid into diacylglycerol. Last, the enzyme diacylglycerol O-acyltransferase synthesizes triacylglycerol from diacylglycerol and a fatty acyl-CoA.

## Reactions
1. NADH + Dihydroxyacetone phosphate + Hydrogen Ion => NAD + Glycerol 3-phosphate; catalyst: Glycerol-3-phosphate dehydrogenase [NAD(+)], cytoplasmic (GPD1)
2. Tetradecanoyl-CoA + Glycerol 3-phosphate => Coenzyme A + LPA(14:0/0:0); catalyst: Glycerol-3-phosphate acyltransferase 1, mitochondrial (GPAM)
3. Oleoyl-CoA + LPA(14:0/0:0) => Coenzyme A + PA(14:0/18:1(9Z)); catalyst: 1-acyl-sn-glycerol-3-phosphate acyltransferase alpha (AGPAT1)
4. Water + PA(14:0/18:1(9Z)) => DG(14:0/18:1(9Z)/0:0) + Phosphate; catalyst: Phosphatidate phosphatase LPIN1 (LPIN1)
5. Osbondoyl-CoA + DG(14:0/18:1(9Z)/0:0) => Coenzyme A + TG(14:0/18:1(9Z)/22:5(4Z,7Z,10Z,13Z,16Z)); catalyst: Diacylglycerol O-acyltransferase 1 (DGAT1)

## Linked pathways
Glycolysis via Dihydroxyacetone phosphate

## Proteins
Glycerol-3-phosphate acyltransferase 1, mitochondrial (GPAM, Q9HCL2); Glycerol-3-phosphate dehydrogenase [NAD(+)], cytoplasmic (GPD1, P21695); 1-acyl-sn-glycerol-3-phosphate acyltransferase alpha (AGPAT1, Q99943); Diacylglycerol O-acyltransferase 1 (DGAT1, O75907); Phosphatidate phosphatase LPIN1 (LPIN1, Q14693)

## Metabolites
Coenzyme A; DG(14:0/18:1(9Z)/0:0); Dihydroxyacetone phosphate; Glycerol 3-phosphate; Hydrogen Ion; LPA(14:0/0:0); NAD; NADH; Oleoyl-CoA; Osbondoyl-CoA; PA(14:0/18:1(9Z)); Phosphate; TG(14:0/18:1(9Z)/22:5(4Z,7Z,10Z,13Z,16Z)); Tetradecanoyl-CoA; Water

## References
PMID 18238778, PMID 21873652, PMID 16214399, PMID 8944226, PMID 24549054, PMID 7772607, PMID 14702039, PMID 17974005

Pathway: De Novo Triacylglycerol Biosynthesis TG(14:0/18:1(9Z)/22:5(4Z,7Z,10Z,13Z,16Z)) (SMP0016484, PW017359)